A KEGG organism pathway
Organism: Thermaerobacter sp. PB12/4term (Prokaryotes > Bacteria > Clostridia > Thermaerobacter)
Genes are placed on KEGG's reference pathway by orthology. The organism may not use every step.

Reaction sequence 1
(1) L-Glutamyl-tRNA(Glu) => (S)-4-Amino-5-oxopentanoate. L-Glutamyl-tRNA(Glu) + NADPH + H+ <=> (S)-4-Amino-5-oxopentanoate + tRNA(Glu) + NADP+ (R04109, EC 1.2.1.70). Catalysed by glutamyl-tRNA reductase: DYI95_006285.
(2) (S)-4-Amino-5-oxopentanoate => 5-Aminolevulinate. 5-Aminolevulinate <=> (S)-4-Amino-5-oxopentanoate (R02272, EC 5.4.3.8). Catalysed by glutamate-1-semialdehyde 2,1-aminomutase: hemL (DYI95_011230).
(3) 5-Aminolevulinate => Porphobilinogen. 2 5-Aminolevulinate <=> Porphobilinogen + 2 H2O (R00036, EC 4.2.1.24). Catalysed by porphobilinogen synthase: hemB (DYI95_006265).
(4) Porphobilinogen => Hydroxymethylbilane. 4 Porphobilinogen + H2O <=> Hydroxymethylbilane + 4 Ammonia (R00084, EC 2.5.1.61). Catalysed by hydroxymethylbilane synthase: hemC (DYI95_006275).
(5) Hydroxymethylbilane => Uroporphyrinogen III. Hydroxymethylbilane <=> Uroporphyrinogen III + H2O (R03165, EC 4.2.1.75). Catalysed by uroporphyrinogen III methyltransferase / synthase: DYI95_006270.
(6) Uroporphyrinogen III => Coproporphyrinogen III. Uroporphyrinogen III <=> Coproporphyrinogen III + 4 CO2 (R03197, EC 4.1.1.37). Catalysed by uroporphyrinogen decarboxylase: hemE (DYI95_001585).
(7) Coproporphyrinogen III => Coproporphyrin III. Coproporphyrinogen III + 3 Oxygen <=> Coproporphyrin III + 3 Hydrogen peroxide (R04178, EC 1.3.3.15). Catalysed by protoporphyrinogen/coproporphyrinogen III oxidase: hemG (DYI95_003775).
(8) Coproporphyrin III => Fe-coproporphyrin III. Fe-coproporphyrin III + 2 H+ <=> Coproporphyrin III + Fe2+ (R11329, EC 4.99.1.9). Catalysed by protoporphyrin/coproporphyrin ferrochelatase: DYI95_003770.
(9) Fe-coproporphyrin III => Heme. Fe-coproporphyrin III + 2 Hydrogen peroxide <=> Heme + 2 CO2 + 4 H2O (R11522, EC 1.3.98.5). Catalysed by hydrogen peroxide-dependent heme synthase: DYI95_002200.

Reaction sequence 2
(1) UMP <=> UDP. ATP + UMP <=> ADP + UDP (R00158, EC 2.7.4.22). Catalysed by uridylate kinase: DYI95_004995.
(2) UDP <=> UTP. ATP + UDP <=> ADP + UTP (R00156, EC 2.7.4.6). Catalysed by nucleoside-diphosphate kinase: ndk (DYI95_005465).
(3) UTP => CTP. ATP + UTP + Ammonia <=> ADP + Orthophosphate + CTP (R00571, EC 6.3.4.2). Catalysed by CTP synthase: DYI95_011725. Alternatively: ATP + UTP + L-Glutamine + H2O <=> ADP + Orthophosphate + CTP + L-Glutamate (R00573, EC 6.3.4.2). Catalysed by CTP synthase: DYI95_011725.
(4) CTP <=> CDP. ATP + CDP <=> ADP + CTP (R00570, EC 2.7.4.6). Catalysed by nucleoside-diphosphate kinase: ndk.

Reaction sequence 3
(1) L-Valine <=> 3-Methyl-2-oxobutanoic acid. L-Valine + 2-Oxoglutarate <=> 3-Methyl-2-oxobutanoic acid + L-Glutamate (R01214, EC 2.6.1.42). Catalysed by branched-chain amino acid aminotransferase: ilvE (DYI95_010710).
(2) 3-Methyl-2-oxobutanoic acid => 2-Dehydropantoate. 5,10-Methylenetetrahydrofolate + 3-Methyl-2-oxobutanoic acid + H2O <=> Tetrahydrofolate + 2-Dehydropantoate (R01226, EC 2.1.2.11). Catalysed by 3-methyl-2-oxobutanoate hydroxymethyltransferase: panB (DYI95_001620).
(3) 2-Dehydropantoate => (R)-Pantoate. (R)-Pantoate + NADP+ <=> 2-Dehydropantoate + NADPH + H+ (R02472, EC 1.1.1.169). Catalysed by 2-dehydropantoate 2-reductase: DYI95_005510, DYI95_006715.
(4) New starting compound: L-Aspartate => beta-Alanine. L-Aspartate <=> beta-Alanine + CO2 (R00489, EC 4.1.1.11). Catalysed by aspartate 1-decarboxylase: DYI95_003740.
(5) (R)-Pantoate + beta-Alanine => Pantothenate. ATP + (R)-Pantoate + beta-Alanine <=> AMP + Diphosphate + Pantothenate (R02473, EC 6.3.2.1). Catalysed by pantoate--beta-alanine ligase: DYI95_001625.

Reaction sequence 4
(1) IMP => N6-(1,2-Dicarboxyethyl)-AMP. GTP + IMP + L-Aspartate <=> GDP + Orthophosphate + N6-(1,2-Dicarboxyethyl)-AMP (R01135, EC 6.3.4.4). Catalysed by adenylosuccinate synthase: DYI95_011795.
(2) N6-(1,2-Dicarboxyethyl)-AMP => AMP. N6-(1,2-Dicarboxyethyl)-AMP <=> Fumarate + AMP (R01083, EC 4.3.2.2). Catalysed by adenylosuccinate lyase: DYI95_007145.
(3) AMP => ADP. ATP + AMP <=> 2 ADP (R00127, EC 2.7.4.3). Catalysed by adenylate kinase: DYI95_011385.
(4) ADP => ATP. ATP + NDP <=> ADP + Nucleoside triphosphate (R00331, EC 2.7.4.6). Catalysed by nucleoside-diphosphate kinase: ndk.

Reaction sequence 5
(1) Octanoyl-[acp] => [Lipoyl-carrier protein E2]-N6-octanoyl-L-lysine. Octanoyl-[acp] + Lipoyl-carrier protein E2 <=> [Lipoyl-carrier protein E2]-N6-octanoyl-L-lysine + Acyl-carrier protein (R12427, EC 2.3.1.181). Catalysed by lipoyl(octanoyl) transferase: lipB (DYI95_008240).
(2) [Lipoyl-carrier protein E2]-N6-octanoyl-L-lysine => Enzyme N6-(dihydrolipoyl)lysine. [Lipoyl-carrier protein E2]-N6-octanoyl-L-lysine + [Fe-S] cluster scaffold protein carrying a [4Fe-4S]2+ cluster + 2 S-Adenosyl-L-methionine + 2 Reduced [2Fe-2S] ferredoxin + 8 H+ <=> Enzyme N6-(dihydrolipoyl)lysine + [Fe-S] cluster scaffold protein + 2 Hydrogen sulfide + 4 Fe2+ + 2 L-Methionine + 2 5'-Deoxyadenosine + 2 Oxidized [2Fe-2S] ferredoxin (R12423, EC 2.8.1.8). Catalysed by lipoyl synthase: lipA (DYI95_008245).
(3) From the substrate of step 1: Octanoyl-[acp] => [Glycine cleavage system H]-N6-octanoyl-L-lysine. Octanoyl-[acp] + Glycine cleavage system H <=> [Glycine cleavage system H]-N6-octanoyl-L-lysine + Acyl-carrier protein (R12428, EC 2.3.1.181). Catalysed by lipoyl(octanoyl) transferase: lipB.
(4) [Glycine cleavage system H]-N6-octanoyl-L-lysine => Dihydrolipoylprotein. [Glycine cleavage system H]-N6-octanoyl-L-lysine + [Fe-S] cluster scaffold protein carrying a [4Fe-4S]2+ cluster + 2 S-Adenosyl-L-methionine + 2 Reduced [2Fe-2S] ferredoxin + 8 H+ <=> Dihydrolipoylprotein + [Fe-S] cluster scaffold protein + 2 Hydrogen sulfide + 4 Fe2+ + 2 L-Methionine + 2 5'-Deoxyadenosine + 2 Oxidized [2Fe-2S] ferredoxin (R12424, EC 2.8.1.8). Catalysed by lipoyl synthase: lipA.

Reaction sequence 6 (genes listed for only part of it)
(1) L-Glutamate => L-Glutamyl-tRNA(Glu). tRNA(Glu) + L-Glutamate + ATP <=> L-Glutamyl-tRNA(Glu) + Diphosphate + AMP (R05578, EC 6.1.1.24). Catalysed by nondiscriminating glutamyl-tRNA synthetase: DYI95_000145.
(2) L-Glutamyl-tRNA(Glu) => (S)-4-Amino-5-oxopentanoate. Reaction R04109 (DYI95_006285), as in step 1 of reaction sequence 1.
(3) (S)-4-Amino-5-oxopentanoate => 5-Aminolevulinate. Reaction R02272 (hemL), as in step 2 of reaction sequence 1.
(4) 5-Aminolevulinate => Porphobilinogen. Reaction R00036 (hemB), as in step 3 of reaction sequence 1.
(5) Porphobilinogen => Hydroxymethylbilane. Reaction R00084 (hemC), as in step 4 of reaction sequence 1.
(6) Hydroxymethylbilane => Uroporphyrinogen III. Reaction R03165 (DYI95_006270), as in step 5 of reaction sequence 1.
(7) Uroporphyrinogen III => Coproporphyrinogen III. Reaction R03197 (hemE), as in step 6 of reaction sequence 1.
(8) Coproporphyrinogen III => Protoporphyrinogen IX. Reaction R03220 or R06895. No gene is listed for this step.
(9) Protoporphyrinogen IX => Protoporphyrin. Protoporphyrinogen IX + 3 Oxygen <=> Protoporphyrin + 3 Hydrogen peroxide (R03222, EC 1.3.3.4). Catalysed by protoporphyrinogen/coproporphyrinogen III oxidase: hemG.
(10) Protoporphyrin => Heme. Protoporphyrin + Fe2+ <=> Heme + 2 H+ (R00310, EC 4.98.1.1). Catalysed by protoporphyrin/coproporphyrin ferrochelatase: DYI95_003770.

Reaction sequence 7 (genes listed for only part of it)
(1) GTP => 2,5-Diamino-6-(5-phospho-D-ribosylamino)pyrimidin-4(3H)-one. GTP + 4 H2O <=> Formate + 2,5-Diamino-6-(5-phospho-D-ribosylamino)pyrimidin-4(3H)-one + 2 Orthophosphate (R00425, EC 3.5.4.25). Catalysed by 3,4-dihydroxy 2-butanone 4-phosphate synthase / GTP cyclohydrolase II: ribB (DYI95_007090).
(2) 2,5-Diamino-6-(5-phospho-D-ribosylamino)pyrimidin-4(3H)-one => 5-Amino-6-(5'-phosphoribosylamino)uracil. 2,5-Diamino-6-(5-phospho-D-ribosylamino)pyrimidin-4(3H)-one + H2O <=> 5-Amino-6-(5'-phosphoribosylamino)uracil + Ammonia (R03459, EC 3.5.4.26). Catalysed by diaminohydroxyphosphoribosylaminopyrimidine deaminase / 5-amino-6-(5-phosphoribosylamino)uracil reductase: ribD (DYI95_009840).
(3) 5-Amino-6-(5'-phosphoribosylamino)uracil => 5-Amino-6-(5'-phospho-D-ribitylamino)uracil. 5-Amino-6-(5'-phospho-D-ribitylamino)uracil + NADP+ <=> 5-Amino-6-(5'-phosphoribosylamino)uracil + NADPH + H+ (R03458, EC 1.1.1.193). Catalysed by diaminohydroxyphosphoribosylaminopyrimidine deaminase / 5-amino-6-(5-phosphoribosylamino)uracil reductase: ribD.
(4) 5-Amino-6-(5'-phospho-D-ribitylamino)uracil => 5-Amino-6-(1-D-ribitylamino)uracil. 5-Amino-6-(5'-phospho-D-ribitylamino)uracil + H2O <=> 5-Amino-6-(1-D-ribitylamino)uracil + Orthophosphate (R07280, EC 3.1.3.104). Catalysed by 5-amino-6-(5-phospho-D-ribitylamino)uracil phosphatase: DYI95_000730.
(5) New starting compound: D-Ribulose 5-phosphate => L-3,4-Dihydroxybutan-2-one 4-phosphate. D-Ribulose 5-phosphate <=> L-3,4-Dihydroxybutan-2-one 4-phosphate + Formate (R07281, EC 4.1.99.12). Catalysed by 3,4-dihydroxy 2-butanone 4-phosphate synthase / GTP cyclohydrolase II: ribB.
(6) 5-Amino-6-(1-D-ribitylamino)uracil + L-3,4-Dihydroxybutan-2-one 4-phosphate => 6,7-Dimethyl-8-(D-ribityl)lumazine. 5-Amino-6-(1-D-ribitylamino)uracil + L-3,4-Dihydroxybutan-2-one 4-phosphate <=> 6,7-Dimethyl-8-(D-ribityl)lumazine + 2 H2O + Orthophosphate (R04457, EC 2.5.1.78). Catalysed by 6,7-dimethyl-8-ribityllumazine synthase: DYI95_007085, DYI95_009835.
(7) 6,7-Dimethyl-8-(D-ribityl)lumazine => Riboflavin. Reaction R00066. No gene is listed for this step.
(8) Riboflavin => FMN. ATP + Riboflavin <=> ADP + FMN (R00549, EC 2.7.1.26). Catalysed by riboflavin kinase / FMN adenylyltransferase: DYI95_005090.
(9) FMN => FAD. ATP + FMN <=> Diphosphate + FAD (R00161, EC 2.7.7.2). Catalysed by riboflavin kinase / FMN adenylyltransferase: DYI95_005090.

Reaction sequence 8 (genes listed for only part of it)
(1) Malonyl-[acyl-carrier protein] => Malonyl-[acp] methyl ester. Reaction R09543. No gene is listed for this step.
(2) Malonyl-[acp] methyl ester => 3-Ketoglutaryl-[acp] methyl ester. Malonyl-[acp] methyl ester + Malonyl-[acyl-carrier protein] <=> 3-Ketoglutaryl-[acp] methyl ester + CO2 + Acyl-carrier protein (R10115, EC 2.3.1.179). Catalysed by 3-oxoacyl-[acyl-carrier-protein] synthase II: fabF (DYI95_004725).
(3) 3-Ketoglutaryl-[acp] methyl ester => 3-Hydroxyglutaryl-[acp] methyl ester. 3-Ketoglutaryl-[acp] methyl ester + NADPH + H+ <=> 3-Hydroxyglutaryl-[acp] methyl ester + NADP+ (R10116, EC 1.1.1.100). Catalysed by 3-oxoacyl-[acyl-carrier protein] reductase: DYI95_003650, fabG (DYI95_004715), DYI95_009055, DYI95_009100, DYI95_009270.
(4) 3-Hydroxyglutaryl-[acp] methyl ester => Enoylglutaryl-[acp] methyl ester. 3-Hydroxyglutaryl-[acp] methyl ester <=> Enoylglutaryl-[acp] methyl ester + H2O (R10117, EC 4.2.1.59). Catalysed by 3-hydroxyacyl-[acyl-carrier-protein] dehydratase: fabZ (DYI95_000720).
(5) Enoylglutaryl-[acp] methyl ester => Glutaryl-[acp] methyl ester. Enoylglutaryl-[acp] methyl ester + NADPH + H+ <=> Glutaryl-[acp] methyl ester + NADP+ (R10118, EC 1.3.1.10). Catalysed by enoyl-[acyl-carrier protein] reductase I: DYI95_006505.
(6) Glutaryl-[acp] methyl ester => 3-Ketopimeloyl-[acp] methyl ester. Glutaryl-[acp] methyl ester + Malonyl-[acyl-carrier protein] <=> 3-Ketopimeloyl-[acp] methyl ester + CO2 + Acyl-carrier protein (R10119, EC 2.3.1.179). Catalysed by 3-oxoacyl-[acyl-carrier-protein] synthase II: fabF.
(7) 3-Ketopimeloyl-[acp] methyl ester => 3-Hydroxypimeloyl-[acp] methyl ester. 3-Ketopimeloyl-[acp] methyl ester + NADPH + H+ <=> 3-Hydroxypimeloyl-[acp] methyl ester + NADP+ (R10120, EC 1.1.1.100). Catalysed by 3-oxoacyl-[acyl-carrier protein] reductase: DYI95_003650, fabG, DYI95_009055, DYI95_009100, DYI95_009270.
(8) 3-Hydroxypimeloyl-[acp] methyl ester => Enoylpimeloyl-[acp] methyl ester. 3-Hydroxypimeloyl-[acp] methyl ester <=> Enoylpimeloyl-[acp] methyl ester + H2O (R10121, EC 4.2.1.59). Catalysed by 3-hydroxyacyl-[acyl-carrier-protein] dehydratase: fabZ.
(9) Enoylpimeloyl-[acp] methyl ester => Pimeloyl-[acyl-carrier protein] methyl ester. Enoylpimeloyl-[acp] methyl ester + NADPH + H+ <=> Pimeloyl-[acyl-carrier protein] methyl ester + NADP+ (R10122, EC 1.3.1.10). Catalysed by enoyl-[acyl-carrier protein] reductase I: DYI95_006505.
(10) Pimeloyl-[acyl-carrier protein] methyl ester => Pimeloyl-[acyl-carrier protein]. Reaction R09725. No gene is listed for this step.

Reaction sequence 9 (genes listed for only part of it)
(1) Chorismate <=> Isochorismate (R01717, EC 5.4.4.2). Catalysed by menaquinone-specific isochorismate synthase: DYI95_008055.
(2) Isochorismate => 2-Succinyl-5-enolpyruvyl-6-hydroxy-3-cyclohexene-1-carboxylate. Isochorismate + 2-Oxoglutarate <=> 2-Succinyl-5-enolpyruvyl-6-hydroxy-3-cyclohexene-1-carboxylate + CO2 (R08165, EC 2.2.1.9). Catalysed by 2-succinyl-5-enolpyruvyl-6-hydroxy-3-cyclohexene-1-carboxylate synthase: menD (DYI95_008050).
(3) 2-Succinyl-5-enolpyruvyl-6-hydroxy-3-cyclohexene-1-carboxylate => (1R,6R)-6-Hydroxy-2-succinylcyclohexa-2,4-diene-1-carboxylate. Reaction R08166. No gene is listed for this step.
(4) (1R,6R)-6-Hydroxy-2-succinylcyclohexa-2,4-diene-1-carboxylate => 2-Succinylbenzoate. 2-Succinylbenzoate + H2O <=> (1R,6R)-6-Hydroxy-2-succinylcyclohexa-2,4-diene-1-carboxylate (R04031, EC 4.2.1.113). Catalysed by o-succinylbenzoate synthase: menC (DYI95_002160).
(5) 2-Succinylbenzoate => 2-Succinylbenzoyl-CoA. ATP + 2-Succinylbenzoate + CoA <=> AMP + Diphosphate + 2-Succinylbenzoyl-CoA (R04030, EC 6.2.1.26). Catalysed by o-succinylbenzoate---CoA ligase: menE (DYI95_007985).
(6) 2-Succinylbenzoyl-CoA => 1,4-Dihydroxy-2-naphthoyl-CoA. 2-Succinylbenzoyl-CoA <=> 1,4-Dihydroxy-2-naphthoyl-CoA + H2O (R07263, EC 4.1.3.36). Catalysed by naphthoate synthase: menB (DYI95_008045).
(7) 1,4-Dihydroxy-2-naphthoyl-CoA => 1,4-Dihydroxy-2-naphthoate. Reaction R07262. No gene is listed for this step.
(8) 1,4-Dihydroxy-2-naphthoate + all-trans-Polyprenyl diphosphate => Demethylmenaquinol. all-trans-Polyprenyl diphosphate + 1,4-Dihydroxy-2-naphthoate <=> Demethylmenaquinol + Diphosphate + CO2 (R10757, EC 2.5.1.74). Catalysed by 1,4-dihydroxy-2-naphthoate polyprenyltransferase: menA (DYI95_008060).
(9) Demethylmenaquinol => Menaquinol. Demethylmenaquinol + S-Adenosyl-L-methionine <=> Menaquinol + S-Adenosyl-L-homocysteine (R09736, EC 2.1.1.163). Catalysed by demethylmenaquinone methyltransferase / 2-methoxy-6-polyprenyl-1,4-benzoquinol methylase: DYI95_006290.

Reaction sequence 10
(1) L-Glutamine => Carbamoyl phosphate. 2 ATP + L-Glutamine + HCO3- + H2O <=> 2 ADP + Orthophosphate + L-Glutamate + Carbamoyl phosphate (R00575, EC 6.3.5.5). Catalysed by carbamoyl-phosphate synthase large subunit: carB (DYI95_010175); carbamoyl-phosphate synthase small subunit: DYI95_010180.
(2) Carbamoyl phosphate => N-Carbamoyl-L-aspartate. Carbamoyl phosphate + L-Aspartate <=> Orthophosphate + N-Carbamoyl-L-aspartate (R01397, EC 2.1.3.2). Catalysed by aspartate carbamoyltransferase catalytic subunit: DYI95_010190.
(3) N-Carbamoyl-L-aspartate => (S)-Dihydroorotate. (S)-Dihydroorotate + H2O <=> N-Carbamoyl-L-aspartate (R01993, EC 3.5.2.3). Catalysed by dihydroorotase: DYI95_010185.
(4) (S)-Dihydroorotate => Orotate. (S)-Dihydroorotate + NAD+ <=> Orotate + H+ + NADH (R01869, EC 1.3.1.14). Catalysed by dihydroorotate dehydrogenase (NAD+) catalytic subunit: DYI95_010165.
(5) Orotate + 5-Phospho-alpha-D-ribose 1-diphosphate => Orotidine 5'-phosphate. Orotidine 5'-phosphate + Diphosphate <=> Orotate + 5-Phospho-alpha-D-ribose 1-diphosphate (R01870, EC 2.4.2.10). Catalysed by orotate phosphoribosyltransferase: DYI95_010155.
(6) Orotidine 5'-phosphate => UMP. Orotidine 5'-phosphate <=> UMP + CO2 (R00965, EC 4.1.1.23). Catalysed by orotidine-5'-phosphate decarboxylase: pyrF (DYI95_010160).

Reaction sequence 11 (genes listed for only part of it)
(1) GTP => (8S)-3',8-Cyclo-7,8-dihydroguanosine 5'-triphosphate. GTP + S-Adenosyl-L-methionine + Reduced acceptor <=> (8S)-3',8-Cyclo-7,8-dihydroguanosine 5'-triphosphate + 5'-Deoxyadenosine + L-Methionine + Acceptor (R09394, EC 4.1.99.22). Catalysed by GTP 3',8-cyclase: moaA (DYI95_007050).
(2) (8S)-3',8-Cyclo-7,8-dihydroguanosine 5'-triphosphate => Precursor Z. (8S)-3',8-Cyclo-7,8-dihydroguanosine 5'-triphosphate + H2O <=> Precursor Z + Diphosphate (R11372, EC 4.6.1.17). Catalysed by cyclic pyranopterin monophosphate synthase: moaC (DYI95_001215).
(3) Precursor Z => Molybdopterin. Precursor Z + 2 Thiocarboxy-[sulfur-carrier protein] <=> Molybdopterin + 2 Sulfur-carrier protein (R09395, EC 2.8.1.12). Catalysed by MoaE-MoaD fusion protein: DYI95_010370.
(4) Molybdopterin => Adenylated molybdopterin. Reaction R09726. No gene is listed for this step.
(5) Adenylated molybdopterin => Molybdoenzyme molybdenum cofactor. Adenylated molybdopterin + Molybdate <=> Molybdoenzyme molybdenum cofactor + AMP + H2O (R09735, EC 2.10.1.1). Catalysed by molybdopterin molybdotransferase: DYI95_001210, DYI95_007310.

Reaction sequence 12 (genes listed for only part of it)
(1) Tetrahydrofolate => 5,10-Methylenetetrahydrofolate. 5,10-Methylenetetrahydrofolate + Glycine + H2O <=> Tetrahydrofolate + L-Serine (R00945, EC 2.1.2.1). Catalysed by glycine hydroxymethyltransferase: DYI95_003730.
(2) 5,10-Methylenetetrahydrofolate <=> 5,10-Methenyltetrahydrofolate. 5,10-Methylenetetrahydrofolate + NADP+ <=> 5,10-Methenyltetrahydrofolate + NADPH (R01220, EC 1.5.1.5). Catalysed by methylenetetrahydrofolate dehydrogenase (NADP+) / methenyltetrahydrofolate cyclohydrolase: folD (DYI95_005835).
(3) 5,10-Methenyltetrahydrofolate <=> 10-Formyltetrahydrofolate. 5,10-Methenyltetrahydrofolate + H2O <=> 10-Formyltetrahydrofolate + H+ (R01655, EC 3.5.4.9). Catalysed by methylenetetrahydrofolate dehydrogenase (NADP+) / methenyltetrahydrofolate cyclohydrolase: folD.
(4) 10-Formyltetrahydrofolate => Tetrahydrofolate. Reaction R00943. No gene is listed for this step.

Reaction sequence 13 (genes listed for only part of it)
(1) Pantothenate => D-4'-Phosphopantothenate. ATP + Pantothenate <=> ADP + D-4'-Phosphopantothenate (R03018, EC 2.7.1.33). Catalysed by type III pantothenate kinase: DYI95_000510.
(2) D-4'-Phosphopantothenate => (R)-4'-Phosphopantothenoyl-L-cysteine. Reaction R04230 or R04231. No gene is listed for this step.
(3) (R)-4'-Phosphopantothenoyl-L-cysteine => Pantetheine 4'-phosphate. Reaction R03269. No gene is listed for this step.
(4) Pantetheine 4'-phosphate => Dephospho-CoA. ATP + Pantetheine 4'-phosphate <=> Diphosphate + Dephospho-CoA (R03035, EC 2.7.7.3). Catalysed by pantetheine-phosphate adenylyltransferase: coaD (DYI95_004665).
(5) Dephospho-CoA => CoA. ATP + Dephospho-CoA <=> ADP + CoA (R00130, EC 2.7.1.24). Catalysed by dephospho-CoA kinase: DYI95_001885.

Further reactions
* Uroporphyrinogen III => Precorrin 2. 2 S-Adenosyl-L-methionine + Uroporphyrinogen III <=> 2 S-Adenosyl-L-homocysteine + Precorrin 2 (R03194, EC 2.1.1.107). Catalysed by uroporphyrinogen III methyltransferase / synthase: DYI95_006270.
* Adenylyl-[sulfur-carrier protein] => Thiocarboxy-[sulfur-carrier protein]. [Enzyme]-S-sulfanylcysteine + Adenylyl-[sulfur-carrier protein] + Reduced acceptor <=> AMP + Thiocarboxy-[sulfur-carrier protein] + [Enzyme]-cysteine + Acceptor (R07461, EC 2.8.1.4). Catalysed by tRNA uracil 4-sulfurtransferase: thiI (DYI95_006365).
* 4-Amino-2-methyl-5-(phosphooxymethyl)pyrimidine => 4-Amino-5-hydroxymethyl-2-methylpyrimidine diphosphate. ATP + 4-Amino-2-methyl-5-(phosphooxymethyl)pyrimidine <=> ADP + 4-Amino-5-hydroxymethyl-2-methylpyrimidine diphosphate (R04509, EC 2.7.4.7). Catalysed by hydroxymethylpyrimidine/phosphomethylpyrimidine kinase: thiD (DYI95_009780).
* 4-Amino-5-hydroxymethyl-2-methylpyrimidine diphosphate + 2-(2-Carboxy-4-methylthiazol-5-yl)ethyl phosphate => Thiamin monophosphate. 4-Amino-5-hydroxymethyl-2-methylpyrimidine diphosphate + 2-(2-Carboxy-4-methylthiazol-5-yl)ethyl phosphate <=> Thiamin monophosphate + Diphosphate + CO2 (R10712, EC 2.5.1.3). Catalysed by thiamine-phosphate pyrophosphorylase: thiE (DYI95_009795).
* 2-Methoxy-6-all-trans-polyprenyl-1,4-benzoquinol => 5-Methoxy-2-methyl-3-(all-trans-polyprenyl)benzene-1,4-diol. S-Adenosyl-L-methionine + 2-Methoxy-6-all-trans-polyprenyl-1,4-benzoquinol <=> S-Adenosyl-L-homocysteine + 5-Methoxy-2-methyl-3-(all-trans-polyprenyl)benzene-1,4-diol (R09737, EC 2.1.1.201). Catalysed by demethylmenaquinone methyltransferase / 2-methoxy-6-polyprenyl-1,4-benzoquinol methylase: DYI95_006290.
* Cob(II)yrinate a,c diamide => Adenosyl cobyrinate a,c diamide. 2 ATP + 2 Cob(II)yrinate a,c diamide + [Reduced NADPH---hemoprotein reductase] <=> 2 Triphosphate + 2 Adenosyl cobyrinate a,c diamide + [Oxidized NADPH---hemoprotein reductase] (R12184, EC 2.5.1.17). Catalysed by cob(I)alamin adenosyltransferase: DYI95_000410.
* N1-(5-Phospho-alpha-D-ribosyl)-5,6-dimethylbenzimidazole => alpha-Ribazole. N1-(5-Phospho-alpha-D-ribosyl)-5,6-dimethylbenzimidazole + H2O <=> alpha-Ribazole + Orthophosphate (R04594, EC 3.1.3.73). Catalysed by ribonuclease H / adenosylcobalamin/alpha-ribazole phosphatase: DYI95_010310.
* Nicotinate D-ribonucleotide => Deamino-NAD+. ATP + Nicotinate D-ribonucleotide <=> Diphosphate + Deamino-NAD+ (R03005, EC 2.7.7.18). Catalysed by nicotinate-nucleotide adenylyltransferase: DYI95_010970.
* 6-(Hydroxymethyl)-7,8-dihydropterin => Dihydropteroate. 6-(Hydroxymethyl)-7,8-dihydropterin + 4-Aminobenzoate <=> Dihydropteroate + H2O (R03066, EC 2.5.1.15). Catalysed by dihydropteroate synthase: folP (DYI95_000495), folP (DYI95_001910).
* 6-Hydroxymethyl-7,8-dihydropterin diphosphate => Dihydropteroate. 6-Hydroxymethyl-7,8-dihydropterin diphosphate + 4-Aminobenzoate <=> Diphosphate + Dihydropteroate (R03067, EC 2.5.1.15). Catalysed by dihydropteroate synthase: folP.
* Dihydropteroate => Dihydrofolate. ATP + Dihydropteroate + L-Glutamate <=> ADP + Orthophosphate + Dihydrofolate (R02237, EC 6.3.2.12, 6.3.2.17). Catalysed by dihydrofolate synthase / folylpolyglutamate synthase: DYI95_001200.
* D-Glucose 1-phosphate => UDP-glucose. UTP + D-Glucose 1-phosphate <=> Diphosphate + UDP-glucose (R00289, EC 2.7.7.9). Catalysed by UTP--glucose-1-phosphate uridylyltransferase: galU (DYI95_003240).
* UDP-glucose => UDP-glucuronate. UDP-glucose + H2O + 2 NAD+ <=> UDP-glucuronate + 2 NADH + 2 H+ (R00286, EC 1.1.1.22). Catalysed by UDPglucose 6-dehydrogenase: DYI95_003565.
* Thiamine => Thiamin diphosphate. ATP + Thiamine <=> AMP + Thiamin diphosphate (R00619, EC 2.7.6.2). Catalysed by thiamine pyrophosphokinase: DYI95_001960.
* Phosphoenolpyruvate => (2R)-O-Phospho-3-sulfolactate. (2R)-O-Phospho-3-sulfolactate <=> Sulfite + Phosphoenolpyruvate (R07476, EC 4.4.1.19). Catalysed by phosphosulfolactate synthase: DYI95_005195.
* (2R)-O-Phospho-3-sulfolactate => (2R)-3-Sulfolactate. (2R)-O-Phospho-3-sulfolactate + H2O <=> (2R)-3-Sulfolactate + Orthophosphate (R05789, EC 3.1.3.71). Catalysed by 2-phosphosulfolactate phosphatase: DYI95_010335.
* Fe-coproporphyrin III => Heme. Fe-coproporphyrin III + 2 S-Adenosyl-L-methionine <=> Heme + 2 CO2 + 2 5'-Deoxyadenosine + 2 L-Methionine (R12002, EC 1.3.98.6). Catalysed by AdoMet-dependent heme synthase: DYI95_007545.
* D-Ribose 5-phosphate + D-Glyceraldehyde 3-phosphate + L-Glutamine => Pyridoxal phosphate. D-Ribose 5-phosphate + D-Glyceraldehyde 3-phosphate + L-Glutamine <=> Pyridoxal phosphate + L-Glutamate + 3 H2O + Orthophosphate (R10089, EC 4.3.3.6). Catalysed by pyridoxal 5'-phosphate synthase pdxS subunit: pdxS (DYI95_002400); pyridoxal 5'-phosphate synthase pdxT subunit: pdxT (DYI95_002405).
* Heme => Heme O. Heme + H2O + trans,trans-Farnesyl diphosphate <=> Heme O + Diphosphate (R07411, EC 2.5.1.141). Catalysed by heme o synthase: DYI95_001785, cyoE (DYI95_008330).
* Heme O => Heme A. Heme O + H2O + 2 Acceptor <=> Heme A + 2 Reduced acceptor (R07412, EC 1.17.99.9). Catalysed by heme a synthase: DYI95_001780.
* GTP => 7,8-Dihydroneopterin 3'-triphosphate. GTP + H2O <=> 7,8-Dihydroneopterin 3'-triphosphate + Formate (R00424, EC 3.5.4.16). Catalysed by GTP cyclohydrolase IA: folE (DYI95_006935).
* 4-Methyl-5-(2-phosphooxyethyl)thiazole + 4-Amino-5-hydroxymethyl-2-methylpyrimidine diphosphate => Thiamin monophosphate. 4-Amino-5-hydroxymethyl-2-methylpyrimidine diphosphate + 4-Methyl-5-(2-phosphooxyethyl)thiazole <=> Diphosphate + Thiamin monophosphate (R03223, EC 2.5.1.3). Catalysed by thiamine-phosphate pyrophosphorylase: thiE.
* NAD+ => NADP+. ATP + NAD+ <=> ADP + NADP+ (R00104, EC 2.7.1.23). Catalysed by NAD+ kinase: DYI95_005790.
* Tetrahydrofolate <=> THF-L-glutamate. ATP + Tetrahydrofolate + L-Glutamate <=> ADP + Orthophosphate + THF-L-glutamate (R00942, EC 6.3.2.17). Catalysed by dihydrofolate synthase / folylpolyglutamate synthase: DYI95_001200.
* UDP-glucuronate <=> UDP-D-galacturonate (R01385, EC 5.1.3.6). Catalysed by UDP-glucuronate 4-epimerase: DYI95_002245.
* Thiamine => 5-(2-Hydroxyethyl)-4-methylthiazole + 4-Amino-5-hydroxymethyl-2-methylpyrimidine. Thiamine + H2O <=> 4-Amino-5-hydroxymethyl-2-methylpyrimidine + 5-(2-Hydroxyethyl)-4-methylthiazole + H+ (R02133, EC 3.5.99.2). Catalysed by thiaminase (transcriptional activator TenA): DYI95_006585, tenA (DYI95_009845).
* 4-Amino-5-hydroxymethyl-2-methylpyrimidine => 4-Amino-2-methyl-5-(phosphooxymethyl)pyrimidine. ATP + 4-Amino-5-hydroxymethyl-2-methylpyrimidine <=> ADP + 4-Amino-2-methyl-5-(phosphooxymethyl)pyrimidine (R03471, EC 2.7.1.49). Catalysed by hydroxymethylpyrimidine/phosphomethylpyrimidine kinase: thiD.
* 5-(2-Hydroxyethyl)-4-methylthiazole => 4-Methyl-5-(2-phosphooxyethyl)thiazole. ATP + 5-(2-Hydroxyethyl)-4-methylthiazole <=> ADP + 4-Methyl-5-(2-phosphooxyethyl)thiazole (R04448, EC 2.7.1.50). Catalysed by hydroxyethylthiazole kinase: thiM (DYI95_009790).
* Enzyme N6-(dihydrolipoyl)lysine <=> Enzyme N6-(lipoyl)lysine. Enzyme N6-(dihydrolipoyl)lysine + NAD+ <=> Enzyme N6-(lipoyl)lysine + NADH + H+ (R07618, EC 1.8.1.4). Catalysed by dihydrolipoyl dehydrogenase: DYI95_008275.
* L-Methionine => S-Adenosyl-L-methionine. Orthophosphate + Diphosphate + S-Adenosyl-L-methionine <=> ATP + L-Methionine + H2O (R00177, EC 2.5.1.6). Catalysed by S-adenosylmethionine synthetase: DYI95_000760.
* Nicotinamide => Nicotinate. Nicotinamide + H2O <=> Nicotinate + Ammonia (R01268, EC 3.5.1.19). Catalysed by nicotinamidase/pyrazinamidase: pncA (DYI95_008090).
* Nicotinate => Nicotinate D-ribonucleotide. Nicotinate D-ribonucleotide + Diphosphate + ADP + Orthophosphate <=> Nicotinate + 5-Phospho-alpha-D-ribose 1-diphosphate + ATP + H2O + H+ (R01724, EC 6.3.4.21). Catalysed by nicotinate phosphoribosyltransferase: DYI95_005585.
* Cob(I)alamin => Cobamide coenzyme. ATP + Cob(I)alamin <=> Triphosphate + Cobamide coenzyme (R01492, EC 2.5.1.17). Catalysed by cob(I)alamin adenosyltransferase: DYI95_000410.
* L-Cysteine => [Enzyme]-S-sulfanylcysteine. [Enzyme]-cysteine + L-Cysteine <=> [Enzyme]-S-sulfanylcysteine + L-Alanine (R07460, EC 2.8.1.7). Catalysed by cysteine desulfurase: DYI95_006120, DYI95_006360.
* THF-polyglutamate <=> THF-polyglutamate. ATP + THF-polyglutamate(n) + L-Glutamate <=> ADP + Orthophosphate + THF-polyglutamate(n+1) (R04241, EC 6.3.2.17). Catalysed by dihydrofolate synthase / folylpolyglutamate synthase: DYI95_001200.

Other genes on the map
* folK (DYI95_000500): 2-amino-4-hydroxy-6-hydroxymethyldihydropteridine diphosphokinase [K00950; EC 2.7.6.3]

This pathway is Biosynthesis of cofactors - Thermaerobacter sp. PB12/4term.
KEGG pathway thep01240
Class: Pathway map

Modules complete in this genome
* Adenine ribonucleotide biosynthesis, IMP => ADP,ATP (M00049)
* Pyrimidine ribonucleotide biosynthesis, UMP => UDP/UTP,CDP/CTP (M00052)
* Pantothenate biosynthesis, valine/L-aspartate => pantothenate (M00119)
* Lipoic acid biosynthesis, plants and bacteria, octanoyl-ACP => dihydrolipoyl-E2/H (M00881)
* Heme biosynthesis, bacteria, glutamyl-tRNA => coproporphyrin III => heme (M00926)
* Pyridoxal phosphate biosynthesis, R5P + glyceraldehyde-3P + glutamine => pyridoxal-P (M00916)
